iCHO3K_cho_generic_unblocked (LewisLabUCSD/iCHO3K): Fatty Acid Metabolism
Organism: an organism or community that the file does not name
25 reactions and 27 genes.
The model file names no subsystems; reactions are grouped by the subsystem or pathway that their identifiers have in BiGG, VMH, KEGG or MetaCyc, so a group may be only a fragment of its pathway.

- 3-oxodecanoyl-coa + CoA → acetyl-coa + octanoyl-coa (n-c8:0coa) in the peroxisome. acetyl-CoA C-acyltransferase (n-C10:0) (EC 2.3.1.16, 2.3.1.9), encoded by 100754813 or 100753943.
- acetyl-coa + l-carnitine ⇌ o acetylcarnitine c9h17no4 + CoA in the peroxisome. carnitine O-acetyltransferase, reverse direction, peroxisomal (EC 2.3.1.7), encoded by 100762198.
- 3-oxododecanoyl-coa + CoA → acetyl-coa + decanoyl-coa (n-c10:0coa) in the peroxisome. acetyl-CoA C-acyltransferase (n-C12:0) (EC 2.3.1.9), encoded by 100754813 or 100753943.
- 3-oxotetradecanoyl-coa + CoA → acetyl-coa + dodecanoyl-coa (n-c12:0coa) in the peroxisome. acetyl-CoA C-acyltransferase (n-C14:0) (EC 2.3.1.16, 2.3.1.9), encoded by 100754813 or 100753943.
- 3-oxohexadecanoyl-coa + CoA → acetyl-coa + tetradecanoyl-coa (n-c14:0coa) in the peroxisome. acetyl-CoA C-acyltransferase (n-C16:0) (EC 2.3.1.155, 2.3.1.16, 2.3.1.9), encoded by 100754813 or 100753943.
- 3-oxooctadecanoyl-coa(4-) + CoA → acetyl-coa + palmitoyl-coa (n-c16:0coa) in the peroxisome. acetyl-CoA C-acyltransferase (n-C18:0), encoded by 100754813 or 100753943.
- o2 + palmitoyl-coa (n-c16:0coa) → hydrogen peroxide + trans-hexadec-2-enoyl-coa in the peroxisome. acyl-CoA oxidase (n-C16:0), encoded by 100689199.
- h2o + palmitoyl-coa (n-c16:0coa) → CoA + H+ + hexadecanoate (n-c16:0) in the peroxisome. peroxisomal acyl-CoA thioesterase (C16:0) (EC 3.1.2.2, 3.1.2.22), encoded by 100761464 or 100772859 or 100773723 or 100753522 or 100753222 or 100750408 or 100758494.
- 3 oxohexacosyl coa c47h80n7o18p3s + CoA → acetyl-coa + Lignoceroyl coenzyme A in the peroxisome. acetyl-CoA acyltransferase (tetracosanoyl-CoA), peroxisomal, encoded by 100754813 or 100753943.
- h2o + NAD+ + pristanal c → 2 H+ + NADH + pristanic acid in the cytosol. aldehyde dehydrogenase (pristanal, NAD), encoded by 100757658.
- l-carnitine + 4,8 dimethylnonanoyl-coa ⇌ CoA + 4,8 dimethylnonanoyl carnitine in the peroxisome. carnitine dimethyl nonanoyl transferase, revsible, peroxisomal, encoded by 100762198 or 100750995.
- acetyl-coa + l-carnitine ⇌ o acetylcarnitine c9h17no4 + CoA in the endoplasmic reticulum. carnitine O-acetyltransferase, endolasmic reticulum (EC 2.3.1.7), encoded by 100762198.
- o acetylcarnitine c9h17no4 + CoA → acetyl-coa + l-carnitine in the mitochondrion. carnitine O-aceyltransferase, mitochondrial (EC 2.3.1.7), encoded by 100762198.
- trans-dodec-2-enoyl-coa ⇌ 3Z-dodecenoyl-CoA in the mitochondrion. dodecenoyl-Coenzyme A delta isomerase, encoded by 100774222 or 100773350 or 100763456.
- h2o + octadecanoyl-acp (n-c18:0acp) → acyl carrier protein + H+ + octadecanoate (n-c18:0) in the cytosol. fatty-acyl-ACP hydrolase (EC 3.1.2.14), encoded by 100689207.
- formyl-coa(4-) + h2o → CoA + formate + H+ in the cytosol. formyl coa hydrolase (EC 3.1.2.10), no gene assigned.
- 2-hydroxyphytanoyl-coa → formyl-coa(4-) + pristanal c in the peroxisome. 2-Hydroxyphytanoyl Coenzyme A Lyase (EC 4.1.2), encoded by 100767514.
- Diacylglycerol + h2o → rtotal c + H+ + monoacylglycerol 2 in the extracellular space. lipase, extracellular, encoded by 100755300.
- h2o + monoacylglycerol 2 → r total 2 position + glycerol + H+ in the extracellular space. Acylglycerol Lipase, extracellular, encoded by 100755300.
- H+ + malonyl coa c24h33n7o19p3s → acetyl-coa + co2 in the mitochondrion. Malonyl-CoA Decarboxylase, mitochondrial (EC 4.1.1.9), encoded by 100759191.
- H+ + malonyl coa c24h33n7o19p3s → acetyl-coa + co2 in the peroxisome. Malonyl-CoA Decarboxylase peroxisomal (EC 4.1.1.9), encoded by 100759191.
- h2o + pristanoyl-coa; 2,6,10,14-tetramethylpentadecanoyl-coa → CoA + H+ + pristanic acid in the peroxisome. peroxisomal acyl-CoA thioesterase (C19:1), encoded by 100774016.
- h2o + phytanoyl-coa(4-) → CoA + H+ + phytanic acid in the peroxisome. peroxisomal acyl-CoA thioesterase, encoded by 100774016.
- adrenyl coenzyme a + h2o → adrenic acid; 7z,10z,13z,16z-docosatetraenoic acid + CoA + H+ in the peroxisome. peroxisomal acyl-CoA thioesterase (C22:4) (EC 3.1.2.-), encoded by 100761464 or 100773433 or 100752371 or 100758652 or 100761882 or 100773294 or 100774016 or 100774836.
- H+ + malonyl coa c24h33n7o19p3s → acetyl-coa + co2 in the cytosol. Malonyl-CoA Decarboxylase cytoplasmic (EC 4.1.1.9), encoded by 100759191.